A KEGG organism pathway
Organism: Corynebacterium pseudotuberculosis 1002 (Prokaryotes > Bacteria > Actinomycetota > Corynebacterium)
Genes are placed on KEGG's reference pathway by orthology. The organism may not use every step.

## Reactions
- L-Selenocysteine => L-Alanine + Hydrogen selenide. L-Selenocysteine + Reduced acceptor <=> Hydrogen selenide + L-Alanine + Acceptor (R03599, EC 4.4.1.16). Catalysed by cysteine desulfurase / selenocysteine lyase: CP1002_07655.
- Selenohomocysteine => L-Selenomethionine. Selenohomocysteine + 5-Methyltetrahydropteroyltri-L-glutamate <=> L-Selenomethionine + Tetrahydropteroyltri-L-glutamate (R09365, EC 2.1.1.13). Catalysed by 5-methyltetrahydrofolate--homocysteine methyltransferase: metH (CP1002_07860).
- L-Selenomethionine => Selenomethionyl-tRNA(Met). ATP + L-Selenomethionine + tRNA(Met) <=> AMP + Diphosphate + Selenomethionyl-tRNA(Met) (R04773, EC 6.1.1.10). Catalysed by methionyl-tRNA synthetase: CP1002_09720.
- Selenite => Hydrogen selenide. Hydrogen selenide + 3 NADP+ + 3 H2O <=> Selenite + 3 NADPH + 5 H+ (R03596, EC 1.8.1.9). Catalysed by thioredoxin reductase (NADPH): trxB (CP1002_10585).
- Methylselenic acid => Methaneselenol. 2 NADPH + 2 H+ + Methylselenic acid <=> 2 NADP+ + 2 H2O + Methaneselenol (R09372, EC 1.8.1.9). Catalysed by thioredoxin reductase (NADPH): trxB.

The pathway described above: Selenocompound metabolism - Corynebacterium pseudotuberculosis 1002
KEGG pathway cpk00450
Class: Metabolism > Metabolism of other amino acids
